Model Exported from COBRA Toolbox (emilpaulitz/PCM): Lightreactions (part 23 of 44)
Organism: an organism or community that the file does not name
1302 reactions and 102 genes.

812. photosystem II (PSII_h_EXP_378), EC 1.10.3.9
   2 H2O, water [chloroplast] + 4 H+, proton [chloroplast] + 4 Photon [chloroplast] + 2 Plastoquinone-9 [chloroplast] + 0.00585607 prot_G00178 [chloroplast] + 0.00847227 prot_G00239 [chloroplast] + 0.0043989 prot_G00309 [chloroplast] + 0.00851752 prot_G00338 [chloroplast] + 0.00354605 prot_G00453 [chloroplast] + 0.00411388 prot_G00557 [chloroplast] + 0.00334461 prot_G00950 [chloroplast] + 0.00747528 prot_G00967 [chloroplast] + 0.0106338 prot_G01351 [chloroplast] + 0.0170967 prot_G01652 [chloroplast] + 0.0118793 prot_G01653 [chloroplast] + 0.0033811 prot_G01668 [chloroplast] + 0.0254697 prot_G01688 [chloroplast] + 0.0144323 prot_P56761 [chloroplast] + 0.00342562 prot_P56779 [chloroplast] + 0.00150243 prot_P56781 [chloroplast] + 0.0025454 prot_P56782 [chloroplast] + 0.00239724 prot_P56790 [chloroplast] + 0.00163125 prot_P60129 [chloroplast] + 0.00139477 prot_P61839 [chloroplast] + 0.00161446 prot_P62095 [chloroplast] + 0.00152104 prot_P62100 [chloroplast] + 0.00138054 prot_P62109 [chloroplast] + 0.00172321 prot_P62113 [chloroplast] -> O2, oxygen [chloroplast] + 4 H+, proton [thylakoidLumen] + 2 Plastoquinol-9 [chloroplast]
   Genes: ATZin9_CG10040 and ATZin9_CG10200 and ATZin9_CG10330 and ATZin9_CG10930 and AtCg00070 and AtCg00080 and AtCg00220 and AtCg00270 and AtCg00300 and AtCg00550 and AtCg00560 and AtCg00570 and AtCg00580 and AtCg00690 and AtCg00700 and ATZin9_1G15510 and ATZin9_1G42340 and ATZin9_1G59980 and ATZin9_1G70640 and ATZin9_2G15290 and ATZin9_2G30920 and ATZin9_3G30300 and ATZin9_4G14790 and ATZin9_5G64690
   KEGG R09503; MetaNetX MNXR112923

813. photosystem II (PSII_h_EXP_379), EC 1.10.3.9
   2 H2O, water [chloroplast] + 4 H+, proton [chloroplast] + 4 Photon [chloroplast] + 2 Plastoquinone-9 [chloroplast] + 0.00585607 prot_G00178 [chloroplast] + 0.00847227 prot_G00239 [chloroplast] + 0.0043989 prot_G00309 [chloroplast] + 0.00851752 prot_G00338 [chloroplast] + 0.00354605 prot_G00453 [chloroplast] + 0.00411388 prot_G00557 [chloroplast] + 0.00334461 prot_G00950 [chloroplast] + 0.00747528 prot_G00967 [chloroplast] + 0.0106338 prot_G01351 [chloroplast] + 0.0118793 prot_G01653 [chloroplast] + 0.0033811 prot_G01681 [chloroplast] + 0.0254697 prot_G01688 [chloroplast] + 0.0170967 prot_G01689 [chloroplast] + 0.0144323 prot_P56761 [chloroplast] + 0.00342562 prot_P56779 [chloroplast] + 0.00150243 prot_P56781 [chloroplast] + 0.0025454 prot_P56782 [chloroplast] + 0.00239724 prot_P56790 [chloroplast] + 0.00163125 prot_P60129 [chloroplast] + 0.00139477 prot_P61839 [chloroplast] + 0.00161446 prot_P62095 [chloroplast] + 0.00152104 prot_P62100 [chloroplast] + 0.00138054 prot_P62109 [chloroplast] + 0.00172321 prot_P62113 [chloroplast] -> O2, oxygen [chloroplast] + 4 H+, proton [thylakoidLumen] + 2 Plastoquinol-9 [chloroplast]
   Genes: ATZin9_CG10040 and ATZin9_CG10200 and ATZin9_CG10320 and ATZin9_CG10940 and AtCg00070 and AtCg00080 and AtCg00220 and AtCg00270 and AtCg00300 and AtCg00550 and AtCg00560 and AtCg00570 and AtCg00580 and AtCg00690 and AtCg00700 and ATZin9_1G15510 and ATZin9_1G42340 and ATZin9_1G59980 and ATZin9_1G70640 and ATZin9_2G15290 and ATZin9_2G30920 and ATZin9_3G30300 and ATZin9_4G14790 and ATZin9_5G64690
   KEGG R09503; MetaNetX MNXR112923

814. photosystem II (PSII_h_EXP_38), EC 1.10.3.9
   2 H2O, water [chloroplast] + 4 H+, proton [chloroplast] + 4 Photon [chloroplast] + 2 Plastoquinone-9 [chloroplast] + 0.00585607 prot_G00178 [chloroplast] + 0.00847227 prot_G00239 [chloroplast] + 0.0043989 prot_G00309 [chloroplast] + 0.00851752 prot_G00338 [chloroplast] + 0.00354605 prot_G00453 [chloroplast] + 0.00411388 prot_G00557 [chloroplast] + 0.00334461 prot_G00950 [chloroplast] + 0.00721216 prot_G01160 [chloroplast] + 0.0106338 prot_G01351 [chloroplast] + 0.0033811 prot_G01624 [chloroplast] + 0.0118793 prot_G01629 [chloroplast] + 0.0170967 prot_G01663 [chloroplast] + 0.0254697 prot_G01688 [chloroplast] + 0.0144323 prot_P56761 [chloroplast] + 0.00342562 prot_P56779 [chloroplast] + 0.00150243 prot_P56781 [chloroplast] + 0.0025454 prot_P56782 [chloroplast] + 0.00239724 prot_P56790 [chloroplast] + 0.00163125 prot_P60129 [chloroplast] + 0.00139477 prot_P61839 [chloroplast] + 0.00161446 prot_P62095 [chloroplast] + 0.00152104 prot_P62100 [chloroplast] + 0.00138054 prot_P62109 [chloroplast] + 0.00172321 prot_P62113 [chloroplast] -> O2, oxygen [chloroplast] + 4 H+, proton [thylakoidLumen] + 2 Plastoquinol-9 [chloroplast]
   Genes: ATZin9_CG10200 and ATZin9_CG10800 and ATZin9_CG10860 and ATZin9_CG11140 and AtCg00070 and AtCg00080 and AtCg00220 and AtCg00270 and AtCg00300 and AtCg00550 and AtCg00560 and AtCg00570 and AtCg00580 and AtCg00690 and AtCg00700 and ATZin9_1G15510 and ATZin9_1G42340 and ATZin9_1G59980 and ATZin9_1G70640 and ATZin9_2G15290 and ATZin9_2G30920 and ATZin9_3G30300 and ATZin9_4G28790 and ATZin9_5G64690
   KEGG R09503; MetaNetX MNXR112923

815. photosystem II (PSII_h_EXP_380), EC 1.10.3.9
   2 H2O, water [chloroplast] + 4 H+, proton [chloroplast] + 4 Photon [chloroplast] + 2 Plastoquinone-9 [chloroplast] + 0.00585607 prot_G00178 [chloroplast] + 0.00847227 prot_G00239 [chloroplast] + 0.0043989 prot_G00309 [chloroplast] + 0.00851752 prot_G00338 [chloroplast] + 0.00354605 prot_G00453 [chloroplast] + 0.00411388 prot_G00557 [chloroplast] + 0.00334461 prot_G00950 [chloroplast] + 0.00747528 prot_G00967 [chloroplast] + 0.0106338 prot_G01351 [chloroplast] + 0.0118793 prot_G01598 [chloroplast] + 0.0033811 prot_G01668 [chloroplast] + 0.0170967 prot_G01684 [chloroplast] + 0.0254697 prot_G01688 [chloroplast] + 0.0144323 prot_P56761 [chloroplast] + 0.00342562 prot_P56779 [chloroplast] + 0.00150243 prot_P56781 [chloroplast] + 0.0025454 prot_P56782 [chloroplast] + 0.00239724 prot_P56790 [chloroplast] + 0.00163125 prot_P60129 [chloroplast] + 0.00139477 prot_P61839 [chloroplast] + 0.00161446 prot_P62095 [chloroplast] + 0.00152104 prot_P62100 [chloroplast] + 0.00138054 prot_P62109 [chloroplast] + 0.00172321 prot_P62113 [chloroplast] -> O2, oxygen [chloroplast] + 4 H+, proton [thylakoidLumen] + 2 Plastoquinol-9 [chloroplast]
   Genes: ATZin9_CG10140 and ATZin9_CG10200 and ATZin9_CG10330 and ATZin9_CG10790 and AtCg00070 and AtCg00080 and AtCg00220 and AtCg00270 and AtCg00300 and AtCg00550 and AtCg00560 and AtCg00570 and AtCg00580 and AtCg00690 and AtCg00700 and ATZin9_1G15510 and ATZin9_1G42340 and ATZin9_1G59980 and ATZin9_1G70640 and ATZin9_2G15290 and ATZin9_2G30920 and ATZin9_3G30300 and ATZin9_4G14790 and ATZin9_5G64690
   KEGG R09503; MetaNetX MNXR112923

816. photosystem II (PSII_h_EXP_381), EC 1.10.3.9
   2 H2O, water [chloroplast] + 4 H+, proton [chloroplast] + 4 Photon [chloroplast] + 2 Plastoquinone-9 [chloroplast] + 0.00585607 prot_G00178 [chloroplast] + 0.00847227 prot_G00239 [chloroplast] + 0.0043989 prot_G00309 [chloroplast] + 0.00851752 prot_G00338 [chloroplast] + 0.00354605 prot_G00453 [chloroplast] + 0.00411388 prot_G00557 [chloroplast] + 0.00334461 prot_G00950 [chloroplast] + 0.00747528 prot_G00967 [chloroplast] + 0.0106338 prot_G01351 [chloroplast] + 0.0118793 prot_G01598 [chloroplast] + 0.0033811 prot_G01624 [chloroplast] + 0.0254697 prot_G01688 [chloroplast] + 0.0170967 prot_G01689 [chloroplast] + 0.0144323 prot_P56761 [chloroplast] + 0.00342562 prot_P56779 [chloroplast] + 0.00150243 prot_P56781 [chloroplast] + 0.0025454 prot_P56782 [chloroplast] + 0.00239724 prot_P56790 [chloroplast] + 0.00163125 prot_P60129 [chloroplast] + 0.00139477 prot_P61839 [chloroplast] + 0.00161446 prot_P62095 [chloroplast] + 0.00152104 prot_P62100 [chloroplast] + 0.00138054 prot_P62109 [chloroplast] + 0.00172321 prot_P62113 [chloroplast] -> O2, oxygen [chloroplast] + 4 H+, proton [thylakoidLumen] + 2 Plastoquinol-9 [chloroplast]
   Genes: ATZin9_CG10140 and ATZin9_CG10200 and ATZin9_CG10320 and ATZin9_CG10800 and AtCg00070 and AtCg00080 and AtCg00220 and AtCg00270 and AtCg00300 and AtCg00550 and AtCg00560 and AtCg00570 and AtCg00580 and AtCg00690 and AtCg00700 and ATZin9_1G15510 and ATZin9_1G42340 and ATZin9_1G59980 and ATZin9_1G70640 and ATZin9_2G15290 and ATZin9_2G30920 and ATZin9_3G30300 and ATZin9_4G14790 and ATZin9_5G64690
   KEGG R09503; MetaNetX MNXR112923

817. photosystem II (PSII_h_EXP_382), EC 1.10.3.9
   2 H2O, water [chloroplast] + 4 H+, proton [chloroplast] + 4 Photon [chloroplast] + 2 Plastoquinone-9 [chloroplast] + 0.00585607 prot_G00178 [chloroplast] + 0.00847227 prot_G00239 [chloroplast] + 0.0043989 prot_G00309 [chloroplast] + 0.00851752 prot_G00338 [chloroplast] + 0.00354605 prot_G00453 [chloroplast] + 0.00411388 prot_G00557 [chloroplast] + 0.00334461 prot_G00950 [chloroplast] + 0.00747528 prot_G00967 [chloroplast] + 0.0106338 prot_G01351 [chloroplast] + 0.0170967 prot_G01575 [chloroplast] + 0.0230915 prot_G01582 [chloroplast] + 0.0118793 prot_G01598 [chloroplast] + 0.0033811 prot_G01668 [chloroplast] + 0.0144323 prot_P56761 [chloroplast] + 0.00342562 prot_P56779 [chloroplast] + 0.00150243 prot_P56781 [chloroplast] + 0.0025454 prot_P56782 [chloroplast] + 0.00239724 prot_P56790 [chloroplast] + 0.00163125 prot_P60129 [chloroplast] + 0.00139477 prot_P61839 [chloroplast] + 0.00161446 prot_P62095 [chloroplast] + 0.00152104 prot_P62100 [chloroplast] + 0.00138054 prot_P62109 [chloroplast] + 0.00172321 prot_P62113 [chloroplast] -> O2, oxygen [chloroplast] + 4 H+, proton [thylakoidLumen] + 2 Plastoquinol-9 [chloroplast]
   Genes: ATZin9_CG10140 and ATZin9_CG10330 and ATZin9_CG10440 and ATZin9_CG10540 and AtCg00070 and AtCg00080 and AtCg00220 and AtCg00270 and AtCg00300 and AtCg00550 and AtCg00560 and AtCg00570 and AtCg00580 and AtCg00690 and AtCg00700 and ATZin9_1G15510 and ATZin9_1G42340 and ATZin9_1G59980 and ATZin9_1G70640 and ATZin9_2G15290 and ATZin9_2G30920 and ATZin9_3G30300 and ATZin9_4G14790 and ATZin9_5G64690
   KEGG R09503; MetaNetX MNXR112923

818. photosystem II (PSII_h_EXP_383), EC 1.10.3.9
   2 H2O, water [chloroplast] + 4 H+, proton [chloroplast] + 4 Photon [chloroplast] + 2 Plastoquinone-9 [chloroplast] + 0.00585607 prot_G00178 [chloroplast] + 0.00847227 prot_G00239 [chloroplast] + 0.0043989 prot_G00309 [chloroplast] + 0.00851752 prot_G00338 [chloroplast] + 0.00354605 prot_G00453 [chloroplast] + 0.00411388 prot_G00557 [chloroplast] + 0.00334461 prot_G00950 [chloroplast] + 0.00747528 prot_G00967 [chloroplast] + 0.0106338 prot_G01351 [chloroplast] + 0.0230915 prot_G01582 [chloroplast] + 0.0118793 prot_G01598 [chloroplast] + 0.0033811 prot_G01680 [chloroplast] + 0.0170967 prot_G01689 [chloroplast] + 0.0144323 prot_P56761 [chloroplast] + 0.00342562 prot_P56779 [chloroplast] + 0.00150243 prot_P56781 [chloroplast] + 0.0025454 prot_P56782 [chloroplast] + 0.00239724 prot_P56790 [chloroplast] + 0.00163125 prot_P60129 [chloroplast] + 0.00139477 prot_P61839 [chloroplast] + 0.00161446 prot_P62095 [chloroplast] + 0.00152104 prot_P62100 [chloroplast] + 0.00138054 prot_P62109 [chloroplast] + 0.00172321 prot_P62113 [chloroplast] -> O2, oxygen [chloroplast] + 4 H+, proton [thylakoidLumen] + 2 Plastoquinol-9 [chloroplast]
   Genes: ATZin9_CG10140 and ATZin9_CG10320 and ATZin9_CG10440 and ATZin9_CG10550 and AtCg00070 and AtCg00080 and AtCg00220 and AtCg00270 and AtCg00300 and AtCg00550 and AtCg00560 and AtCg00570 and AtCg00580 and AtCg00690 and AtCg00700 and ATZin9_1G15510 and ATZin9_1G42340 and ATZin9_1G59980 and ATZin9_1G70640 and ATZin9_2G15290 and ATZin9_2G30920 and ATZin9_3G30300 and ATZin9_4G14790 and ATZin9_5G64690
   KEGG R09503; MetaNetX MNXR112923

819. photosystem II (PSII_h_EXP_384), EC 1.10.3.9
   2 H2O, water [chloroplast] + 4 H+, proton [chloroplast] + 4 Photon [chloroplast] + 2 Plastoquinone-9 [chloroplast] + 0.00585607 prot_G00178 [chloroplast] + 0.00847227 prot_G00239 [chloroplast] + 0.0043989 prot_G00309 [chloroplast] + 0.00851752 prot_G00338 [chloroplast] + 0.00354605 prot_G00453 [chloroplast] + 0.00411388 prot_G00557 [chloroplast] + 0.00334461 prot_G00950 [chloroplast] + 0.00747528 prot_G00967 [chloroplast] + 0.0106338 prot_G01351 [chloroplast] + 0.0170967 prot_G01575 [chloroplast] + 0.0118793 prot_G01598 [chloroplast] + 0.0033811 prot_G01680 [chloroplast] + 0.0254697 prot_G01688 [chloroplast] + 0.0144323 prot_P56761 [chloroplast] + 0.00342562 prot_P56779 [chloroplast] + 0.00150243 prot_P56781 [chloroplast] + 0.0025454 prot_P56782 [chloroplast] + 0.00239724 prot_P56790 [chloroplast] + 0.00163125 prot_P60129 [chloroplast] + 0.00139477 prot_P61839 [chloroplast] + 0.00161446 prot_P62095 [chloroplast] + 0.00152104 prot_P62100 [chloroplast] + 0.00138054 prot_P62109 [chloroplast] + 0.00172321 prot_P62113 [chloroplast] -> O2, oxygen [chloroplast] + 4 H+, proton [thylakoidLumen] + 2 Plastoquinol-9 [chloroplast]
   Genes: ATZin9_CG10140 and ATZin9_CG10200 and ATZin9_CG10540 and ATZin9_CG10550 and AtCg00070 and AtCg00080 and AtCg00220 and AtCg00270 and AtCg00300 and AtCg00550 and AtCg00560 and AtCg00570 and AtCg00580 and AtCg00690 and AtCg00700 and ATZin9_1G15510 and ATZin9_1G42340 and ATZin9_1G59980 and ATZin9_1G70640 and ATZin9_2G15290 and ATZin9_2G30920 and ATZin9_3G30300 and ATZin9_4G14790 and ATZin9_5G64690
   KEGG R09503; MetaNetX MNXR112923

820. photosystem II (PSII_h_EXP_385), EC 1.10.3.9
   2 H2O, water [chloroplast] + 4 H+, proton [chloroplast] + 4 Photon [chloroplast] + 2 Plastoquinone-9 [chloroplast] + 0.00585607 prot_G00178 [chloroplast] + 0.00847227 prot_G00239 [chloroplast] + 0.0043989 prot_G00309 [chloroplast] + 0.00851752 prot_G00338 [chloroplast] + 0.00354605 prot_G00453 [chloroplast] + 0.00411388 prot_G00557 [chloroplast] + 0.00334461 prot_G00950 [chloroplast] + 0.00747528 prot_G00967 [chloroplast] + 0.0106338 prot_G01351 [chloroplast] + 0.0118793 prot_G01653 [chloroplast] + 0.0170967 prot_G01663 [chloroplast] + 0.0033811 prot_G01668 [chloroplast] + 0.0254697 prot_G01688 [chloroplast] + 0.0144323 prot_P56761 [chloroplast] + 0.00342562 prot_P56779 [chloroplast] + 0.00150243 prot_P56781 [chloroplast] + 0.0025454 prot_P56782 [chloroplast] + 0.00239724 prot_P56790 [chloroplast] + 0.00163125 prot_P60129 [chloroplast] + 0.00139477 prot_P61839 [chloroplast] + 0.00161446 prot_P62095 [chloroplast] + 0.00152104 prot_P62100 [chloroplast] + 0.00138054 prot_P62109 [chloroplast] + 0.00172321 prot_P62113 [chloroplast] -> O2, oxygen [chloroplast] + 4 H+, proton [thylakoidLumen] + 2 Plastoquinol-9 [chloroplast]
   Genes: ATZin9_CG10040 and ATZin9_CG10200 and ATZin9_CG10330 and ATZin9_CG10860 and AtCg00070 and AtCg00080 and AtCg00220 and AtCg00270 and AtCg00300 and AtCg00550 and AtCg00560 and AtCg00570 and AtCg00580 and AtCg00690 and AtCg00700 and ATZin9_1G15510 and ATZin9_1G42340 and ATZin9_1G59980 and ATZin9_1G70640 and ATZin9_2G15290 and ATZin9_2G30920 and ATZin9_3G30300 and ATZin9_4G14790 and ATZin9_5G64690
   KEGG R09503; MetaNetX MNXR112923

821. photosystem II (PSII_h_EXP_386), EC 1.10.3.9
   2 H2O, water [chloroplast] + 4 H+, proton [chloroplast] + 4 Photon [chloroplast] + 2 Plastoquinone-9 [chloroplast] + 0.00585607 prot_G00178 [chloroplast] + 0.00847227 prot_G00239 [chloroplast] + 0.0043989 prot_G00309 [chloroplast] + 0.00851752 prot_G00338 [chloroplast] + 0.00354605 prot_G00453 [chloroplast] + 0.00411388 prot_G00557 [chloroplast] + 0.00334461 prot_G00950 [chloroplast] + 0.00747528 prot_G00967 [chloroplast] + 0.0106338 prot_G01351 [chloroplast] + 0.0033811 prot_G01628 [chloroplast] + 0.0118793 prot_G01653 [chloroplast] + 0.0254697 prot_G01688 [chloroplast] + 0.0170967 prot_G01689 [chloroplast] + 0.0144323 prot_P56761 [chloroplast] + 0.00342562 prot_P56779 [chloroplast] + 0.00150243 prot_P56781 [chloroplast] + 0.0025454 prot_P56782 [chloroplast] + 0.00239724 prot_P56790 [chloroplast] + 0.00163125 prot_P60129 [chloroplast] + 0.00139477 prot_P61839 [chloroplast] + 0.00161446 prot_P62095 [chloroplast] + 0.00152104 prot_P62100 [chloroplast] + 0.00138054 prot_P62109 [chloroplast] + 0.00172321 prot_P62113 [chloroplast] -> O2, oxygen [chloroplast] + 4 H+, proton [thylakoidLumen] + 2 Plastoquinol-9 [chloroplast]
   Genes: ATZin9_CG10040 and ATZin9_CG10200 and ATZin9_CG10320 and ATZin9_CG10870 and AtCg00070 and AtCg00080 and AtCg00220 and AtCg00270 and AtCg00300 and AtCg00550 and AtCg00560 and AtCg00570 and AtCg00580 and AtCg00690 and AtCg00700 and ATZin9_1G15510 and ATZin9_1G42340 and ATZin9_1G59980 and ATZin9_1G70640 and ATZin9_2G15290 and ATZin9_2G30920 and ATZin9_3G30300 and ATZin9_4G14790 and ATZin9_5G64690
   KEGG R09503; MetaNetX MNXR112923

822. photosystem II (PSII_h_EXP_387), EC 1.10.3.9
   2 H2O, water [chloroplast] + 4 H+, proton [chloroplast] + 4 Photon [chloroplast] + 2 Plastoquinone-9 [chloroplast] + 0.00585607 prot_G00178 [chloroplast] + 0.00847227 prot_G00239 [chloroplast] + 0.0043989 prot_G00309 [chloroplast] + 0.00851752 prot_G00338 [chloroplast] + 0.00354605 prot_G00453 [chloroplast] + 0.00411388 prot_G00557 [chloroplast] + 0.00334461 prot_G00950 [chloroplast] + 0.00747528 prot_G00967 [chloroplast] + 0.0106338 prot_G01351 [chloroplast] + 0.0118793 prot_G01653 [chloroplast] + 0.0033811 prot_G01668 [chloroplast] + 0.0170967 prot_G01684 [chloroplast] + 0.0254697 prot_G01688 [chloroplast] + 0.0144323 prot_P56761 [chloroplast] + 0.00342562 prot_P56779 [chloroplast] + 0.00150243 prot_P56781 [chloroplast] + 0.0025454 prot_P56782 [chloroplast] + 0.00239724 prot_P56790 [chloroplast] + 0.00163125 prot_P60129 [chloroplast] + 0.00139477 prot_P61839 [chloroplast] + 0.00161446 prot_P62095 [chloroplast] + 0.00152104 prot_P62100 [chloroplast] + 0.00138054 prot_P62109 [chloroplast] + 0.00172321 prot_P62113 [chloroplast] -> O2, oxygen [chloroplast] + 4 H+, proton [thylakoidLumen] + 2 Plastoquinol-9 [chloroplast]
   Genes: ATZin9_CG10040 and ATZin9_CG10200 and ATZin9_CG10330 and ATZin9_CG10790 and AtCg00070 and AtCg00080 and AtCg00220 and AtCg00270 and AtCg00300 and AtCg00550 and AtCg00560 and AtCg00570 and AtCg00580 and AtCg00690 and AtCg00700 and ATZin9_1G15510 and ATZin9_1G42340 and ATZin9_1G59980 and ATZin9_1G70640 and ATZin9_2G15290 and ATZin9_2G30920 and ATZin9_3G30300 and ATZin9_4G14790 and ATZin9_5G64690
   KEGG R09503; MetaNetX MNXR112923

823. photosystem II (PSII_h_EXP_388), EC 1.10.3.9
   2 H2O, water [chloroplast] + 4 H+, proton [chloroplast] + 4 Photon [chloroplast] + 2 Plastoquinone-9 [chloroplast] + 0.00585607 prot_G00178 [chloroplast] + 0.00847227 prot_G00239 [chloroplast] + 0.0043989 prot_G00309 [chloroplast] + 0.00851752 prot_G00338 [chloroplast] + 0.00354605 prot_G00453 [chloroplast] + 0.00411388 prot_G00557 [chloroplast] + 0.00334461 prot_G00950 [chloroplast] + 0.00747528 prot_G00967 [chloroplast] + 0.0106338 prot_G01351 [chloroplast] + 0.0033811 prot_G01624 [chloroplast] + 0.0118793 prot_G01653 [chloroplast] + 0.0254697 prot_G01688 [chloroplast] + 0.0170967 prot_G01689 [chloroplast] + 0.0144323 prot_P56761 [chloroplast] + 0.00342562 prot_P56779 [chloroplast] + 0.00150243 prot_P56781 [chloroplast] + 0.0025454 prot_P56782 [chloroplast] + 0.00239724 prot_P56790 [chloroplast] + 0.00163125 prot_P60129 [chloroplast] + 0.00139477 prot_P61839 [chloroplast] + 0.00161446 prot_P62095 [chloroplast] + 0.00152104 prot_P62100 [chloroplast] + 0.00138054 prot_P62109 [chloroplast] + 0.00172321 prot_P62113 [chloroplast] -> O2, oxygen [chloroplast] + 4 H+, proton [thylakoidLumen] + 2 Plastoquinol-9 [chloroplast]
   Genes: ATZin9_CG10040 and ATZin9_CG10200 and ATZin9_CG10320 and ATZin9_CG10800 and AtCg00070 and AtCg00080 and AtCg00220 and AtCg00270 and AtCg00300 and AtCg00550 and AtCg00560 and AtCg00570 and AtCg00580 and AtCg00690 and AtCg00700 and ATZin9_1G15510 and ATZin9_1G42340 and ATZin9_1G59980 and ATZin9_1G70640 and ATZin9_2G15290 and ATZin9_2G30920 and ATZin9_3G30300 and ATZin9_4G14790 and ATZin9_5G64690
   KEGG R09503; MetaNetX MNXR112923

824. photosystem II (PSII_h_EXP_389), EC 1.10.3.9
   2 H2O, water [chloroplast] + 4 H+, proton [chloroplast] + 4 Photon [chloroplast] + 2 Plastoquinone-9 [chloroplast] + 0.00585607 prot_G00178 [chloroplast] + 0.00847227 prot_G00239 [chloroplast] + 0.0043989 prot_G00309 [chloroplast] + 0.00851752 prot_G00338 [chloroplast] + 0.00354605 prot_G00453 [chloroplast] + 0.00411388 prot_G00557 [chloroplast] + 0.00334461 prot_G00950 [chloroplast] + 0.00747528 prot_G00967 [chloroplast] + 0.0106338 prot_G01351 [chloroplast] + 0.0170967 prot_G01575 [chloroplast] + 0.0230915 prot_G01582 [chloroplast] + 0.0118793 prot_G01653 [chloroplast] + 0.0033811 prot_G01668 [chloroplast] + 0.0144323 prot_P56761 [chloroplast] + 0.00342562 prot_P56779 [chloroplast] + 0.00150243 prot_P56781 [chloroplast] + 0.0025454 prot_P56782 [chloroplast] + 0.00239724 prot_P56790 [chloroplast] + 0.00163125 prot_P60129 [chloroplast] + 0.00139477 prot_P61839 [chloroplast] + 0.00161446 prot_P62095 [chloroplast] + 0.00152104 prot_P62100 [chloroplast] + 0.00138054 prot_P62109 [chloroplast] + 0.00172321 prot_P62113 [chloroplast] -> O2, oxygen [chloroplast] + 4 H+, proton [thylakoidLumen] + 2 Plastoquinol-9 [chloroplast]
   Genes: ATZin9_CG10040 and ATZin9_CG10330 and ATZin9_CG10440 and ATZin9_CG10540 and AtCg00070 and AtCg00080 and AtCg00220 and AtCg00270 and AtCg00300 and AtCg00550 and AtCg00560 and AtCg00570 and AtCg00580 and AtCg00690 and AtCg00700 and ATZin9_1G15510 and ATZin9_1G42340 and ATZin9_1G59980 and ATZin9_1G70640 and ATZin9_2G15290 and ATZin9_2G30920 and ATZin9_3G30300 and ATZin9_4G14790 and ATZin9_5G64690
   KEGG R09503; MetaNetX MNXR112923

825. photosystem II (PSII_h_EXP_39), EC 1.10.3.9
   2 H2O, water [chloroplast] + 4 H+, proton [chloroplast] + 4 Photon [chloroplast] + 2 Plastoquinone-9 [chloroplast] + 0.00585607 prot_G00178 [chloroplast] + 0.00847227 prot_G00239 [chloroplast] + 0.0043989 prot_G00309 [chloroplast] + 0.00851752 prot_G00338 [chloroplast] + 0.00354605 prot_G00453 [chloroplast] + 0.00411388 prot_G00557 [chloroplast] + 0.00334461 prot_G00950 [chloroplast] + 0.00721216 prot_G01160 [chloroplast] + 0.0106338 prot_G01351 [chloroplast] + 0.0033811 prot_G01628 [chloroplast] + 0.0118793 prot_G01629 [chloroplast] + 0.0170967 prot_G01684 [chloroplast] + 0.0254697 prot_G01688 [chloroplast] + 0.0144323 prot_P56761 [chloroplast] + 0.00342562 prot_P56779 [chloroplast] + 0.00150243 prot_P56781 [chloroplast] + 0.0025454 prot_P56782 [chloroplast] + 0.00239724 prot_P56790 [chloroplast] + 0.00163125 prot_P60129 [chloroplast] + 0.00139477 prot_P61839 [chloroplast] + 0.00161446 prot_P62095 [chloroplast] + 0.00152104 prot_P62100 [chloroplast] + 0.00138054 prot_P62109 [chloroplast] + 0.00172321 prot_P62113 [chloroplast] -> O2, oxygen [chloroplast] + 4 H+, proton [thylakoidLumen] + 2 Plastoquinol-9 [chloroplast]
   Genes: ATZin9_CG10200 and ATZin9_CG10790 and ATZin9_CG10870 and ATZin9_CG11140 and AtCg00070 and AtCg00080 and AtCg00220 and AtCg00270 and AtCg00300 and AtCg00550 and AtCg00560 and AtCg00570 and AtCg00580 and AtCg00690 and AtCg00700 and ATZin9_1G15510 and ATZin9_1G42340 and ATZin9_1G59980 and ATZin9_1G70640 and ATZin9_2G15290 and ATZin9_2G30920 and ATZin9_3G30300 and ATZin9_4G28790 and ATZin9_5G64690
   KEGG R09503; MetaNetX MNXR112923

826. photosystem II (PSII_h_EXP_390), EC 1.10.3.9
   2 H2O, water [chloroplast] + 4 H+, proton [chloroplast] + 4 Photon [chloroplast] + 2 Plastoquinone-9 [chloroplast] + 0.00585607 prot_G00178 [chloroplast] + 0.00847227 prot_G00239 [chloroplast] + 0.0043989 prot_G00309 [chloroplast] + 0.00851752 prot_G00338 [chloroplast] + 0.00354605 prot_G00453 [chloroplast] + 0.00411388 prot_G00557 [chloroplast] + 0.00334461 prot_G00950 [chloroplast] + 0.00747528 prot_G00967 [chloroplast] + 0.0106338 prot_G01351 [chloroplast] + 0.0230915 prot_G01582 [chloroplast] + 0.0118793 prot_G01653 [chloroplast] + 0.0033811 prot_G01680 [chloroplast] + 0.0170967 prot_G01689 [chloroplast] + 0.0144323 prot_P56761 [chloroplast] + 0.00342562 prot_P56779 [chloroplast] + 0.00150243 prot_P56781 [chloroplast] + 0.0025454 prot_P56782 [chloroplast] + 0.00239724 prot_P56790 [chloroplast] + 0.00163125 prot_P60129 [chloroplast] + 0.00139477 prot_P61839 [chloroplast] + 0.00161446 prot_P62095 [chloroplast] + 0.00152104 prot_P62100 [chloroplast] + 0.00138054 prot_P62109 [chloroplast] + 0.00172321 prot_P62113 [chloroplast] -> O2, oxygen [chloroplast] + 4 H+, proton [thylakoidLumen] + 2 Plastoquinol-9 [chloroplast]
   Genes: ATZin9_CG10040 and ATZin9_CG10320 and ATZin9_CG10440 and ATZin9_CG10550 and AtCg00070 and AtCg00080 and AtCg00220 and AtCg00270 and AtCg00300 and AtCg00550 and AtCg00560 and AtCg00570 and AtCg00580 and AtCg00690 and AtCg00700 and ATZin9_1G15510 and ATZin9_1G42340 and ATZin9_1G59980 and ATZin9_1G70640 and ATZin9_2G15290 and ATZin9_2G30920 and ATZin9_3G30300 and ATZin9_4G14790 and ATZin9_5G64690
   KEGG R09503; MetaNetX MNXR112923

827. photosystem II (PSII_h_EXP_391), EC 1.10.3.9
   2 H2O, water [chloroplast] + 4 H+, proton [chloroplast] + 4 Photon [chloroplast] + 2 Plastoquinone-9 [chloroplast] + 0.00585607 prot_G00178 [chloroplast] + 0.00847227 prot_G00239 [chloroplast] + 0.0043989 prot_G00309 [chloroplast] + 0.00851752 prot_G00338 [chloroplast] + 0.00354605 prot_G00453 [chloroplast] + 0.00411388 prot_G00557 [chloroplast] + 0.00334461 prot_G00950 [chloroplast] + 0.00747528 prot_G00967 [chloroplast] + 0.0106338 prot_G01351 [chloroplast] + 0.0170967 prot_G01575 [chloroplast] + 0.0118793 prot_G01653 [chloroplast] + 0.0033811 prot_G01680 [chloroplast] + 0.0254697 prot_G01688 [chloroplast] + 0.0144323 prot_P56761 [chloroplast] + 0.00342562 prot_P56779 [chloroplast] + 0.00150243 prot_P56781 [chloroplast] + 0.0025454 prot_P56782 [chloroplast] + 0.00239724 prot_P56790 [chloroplast] + 0.00163125 prot_P60129 [chloroplast] + 0.00139477 prot_P61839 [chloroplast] + 0.00161446 prot_P62095 [chloroplast] + 0.00152104 prot_P62100 [chloroplast] + 0.00138054 prot_P62109 [chloroplast] + 0.00172321 prot_P62113 [chloroplast] -> O2, oxygen [chloroplast] + 4 H+, proton [thylakoidLumen] + 2 Plastoquinol-9 [chloroplast]
   Genes: ATZin9_CG10040 and ATZin9_CG10200 and ATZin9_CG10540 and ATZin9_CG10550 and AtCg00070 and AtCg00080 and AtCg00220 and AtCg00270 and AtCg00300 and AtCg00550 and AtCg00560 and AtCg00570 and AtCg00580 and AtCg00690 and AtCg00700 and ATZin9_1G15510 and ATZin9_1G42340 and ATZin9_1G59980 and ATZin9_1G70640 and ATZin9_2G15290 and ATZin9_2G30920 and ATZin9_3G30300 and ATZin9_4G14790 and ATZin9_5G64690
   KEGG R09503; MetaNetX MNXR112923

828. photosystem II (PSII_h_EXP_392), EC 1.10.3.9
   2 H2O, water [chloroplast] + 4 H+, proton [chloroplast] + 4 Photon [chloroplast] + 2 Plastoquinone-9 [chloroplast] + 0.00585607 prot_G00178 [chloroplast] + 0.00847227 prot_G00239 [chloroplast] + 0.0043989 prot_G00309 [chloroplast] + 0.00851752 prot_G00338 [chloroplast] + 0.00354605 prot_G00453 [chloroplast] + 0.00411388 prot_G00557 [chloroplast] + 0.00334461 prot_G00950 [chloroplast] + 0.00747528 prot_G00967 [chloroplast] + 0.0106338 prot_G01351 [chloroplast] + 0.0230915 prot_G01582 [chloroplast] + 0.0118793 prot_G01598 [chloroplast] + 0.0033811 prot_G01668 [chloroplast] + 0.0170967 prot_G01689 [chloroplast] + 0.0144323 prot_P56761 [chloroplast] + 0.00342562 prot_P56779 [chloroplast] + 0.00150243 prot_P56781 [chloroplast] + 0.0025454 prot_P56782 [chloroplast] + 0.00239724 prot_P56790 [chloroplast] + 0.00163125 prot_P60129 [chloroplast] + 0.00139477 prot_P61839 [chloroplast] + 0.00161446 prot_P62095 [chloroplast] + 0.00152104 prot_P62100 [chloroplast] + 0.00138054 prot_P62109 [chloroplast] + 0.00172321 prot_P62113 [chloroplast] -> O2, oxygen [chloroplast] + 4 H+, proton [thylakoidLumen] + 2 Plastoquinol-9 [chloroplast]
   Genes: ATZin9_CG10140 and ATZin9_CG10320 and ATZin9_CG10330 and ATZin9_CG10440 and AtCg00070 and AtCg00080 and AtCg00220 and AtCg00270 and AtCg00300 and AtCg00550 and AtCg00560 and AtCg00570 and AtCg00580 and AtCg00690 and AtCg00700 and ATZin9_1G15510 and ATZin9_1G42340 and ATZin9_1G59980 and ATZin9_1G70640 and ATZin9_2G15290 and ATZin9_2G30920 and ATZin9_3G30300 and ATZin9_4G14790 and ATZin9_5G64690
   KEGG R09503; MetaNetX MNXR112923

829. photosystem II (PSII_h_EXP_393), EC 1.10.3.9
   2 H2O, water [chloroplast] + 4 H+, proton [chloroplast] + 4 Photon [chloroplast] + 2 Plastoquinone-9 [chloroplast] + 0.00585607 prot_G00178 [chloroplast] + 0.00847227 prot_G00239 [chloroplast] + 0.0043989 prot_G00309 [chloroplast] + 0.00851752 prot_G00338 [chloroplast] + 0.00354605 prot_G00453 [chloroplast] + 0.00411388 prot_G00557 [chloroplast] + 0.00334461 prot_G00950 [chloroplast] + 0.00747528 prot_G00967 [chloroplast] + 0.0106338 prot_G01351 [chloroplast] + 0.0170967 prot_G01575 [chloroplast] + 0.0118793 prot_G01598 [chloroplast] + 0.0033811 prot_G01668 [chloroplast] + 0.0254697 prot_G01688 [chloroplast] + 0.0144323 prot_P56761 [chloroplast] + 0.00342562 prot_P56779 [chloroplast] + 0.00150243 prot_P56781 [chloroplast] + 0.0025454 prot_P56782 [chloroplast] + 0.00239724 prot_P56790 [chloroplast] + 0.00163125 prot_P60129 [chloroplast] + 0.00139477 prot_P61839 [chloroplast] + 0.00161446 prot_P62095 [chloroplast] + 0.00152104 prot_P62100 [chloroplast] + 0.00138054 prot_P62109 [chloroplast] + 0.00172321 prot_P62113 [chloroplast] -> O2, oxygen [chloroplast] + 4 H+, proton [thylakoidLumen] + 2 Plastoquinol-9 [chloroplast]
   Genes: ATZin9_CG10140 and ATZin9_CG10200 and ATZin9_CG10330 and ATZin9_CG10540 and AtCg00070 and AtCg00080 and AtCg00220 and AtCg00270 and AtCg00300 and AtCg00550 and AtCg00560 and AtCg00570 and AtCg00580 and AtCg00690 and AtCg00700 and ATZin9_1G15510 and ATZin9_1G42340 and ATZin9_1G59980 and ATZin9_1G70640 and ATZin9_2G15290 and ATZin9_2G30920 and ATZin9_3G30300 and ATZin9_4G14790 and ATZin9_5G64690
   KEGG R09503; MetaNetX MNXR112923

830. photosystem II (PSII_h_EXP_394), EC 1.10.3.9
   2 H2O, water [chloroplast] + 4 H+, proton [chloroplast] + 4 Photon [chloroplast] + 2 Plastoquinone-9 [chloroplast] + 0.00585607 prot_G00178 [chloroplast] + 0.00847227 prot_G00239 [chloroplast] + 0.0043989 prot_G00309 [chloroplast] + 0.00851752 prot_G00338 [chloroplast] + 0.00354605 prot_G00453 [chloroplast] + 0.00411388 prot_G00557 [chloroplast] + 0.00334461 prot_G00950 [chloroplast] + 0.00747528 prot_G00967 [chloroplast] + 0.0106338 prot_G01351 [chloroplast] + 0.0118793 prot_G01598 [chloroplast] + 0.0033811 prot_G01680 [chloroplast] + 0.0254697 prot_G01688 [chloroplast] + 0.0170967 prot_G01689 [chloroplast] + 0.0144323 prot_P56761 [chloroplast] + 0.00342562 prot_P56779 [chloroplast] + 0.00150243 prot_P56781 [chloroplast] + 0.0025454 prot_P56782 [chloroplast] + 0.00239724 prot_P56790 [chloroplast] + 0.00163125 prot_P60129 [chloroplast] + 0.00139477 prot_P61839 [chloroplast] + 0.00161446 prot_P62095 [chloroplast] + 0.00152104 prot_P62100 [chloroplast] + 0.00138054 prot_P62109 [chloroplast] + 0.00172321 prot_P62113 [chloroplast] -> O2, oxygen [chloroplast] + 4 H+, proton [thylakoidLumen] + 2 Plastoquinol-9 [chloroplast]
   Genes: ATZin9_CG10140 and ATZin9_CG10200 and ATZin9_CG10320 and ATZin9_CG10550 and AtCg00070 and AtCg00080 and AtCg00220 and AtCg00270 and AtCg00300 and AtCg00550 and AtCg00560 and AtCg00570 and AtCg00580 and AtCg00690 and AtCg00700 and ATZin9_1G15510 and ATZin9_1G42340 and ATZin9_1G59980 and ATZin9_1G70640 and ATZin9_2G15290 and ATZin9_2G30920 and ATZin9_3G30300 and ATZin9_4G14790 and ATZin9_5G64690
   KEGG R09503; MetaNetX MNXR112923

831. photosystem II (PSII_h_EXP_395), EC 1.10.3.9
   2 H2O, water [chloroplast] + 4 H+, proton [chloroplast] + 4 Photon [chloroplast] + 2 Plastoquinone-9 [chloroplast] + 0.00585607 prot_G00178 [chloroplast] + 0.00847227 prot_G00239 [chloroplast] + 0.0043989 prot_G00309 [chloroplast] + 0.00851752 prot_G00338 [chloroplast] + 0.00354605 prot_G00453 [chloroplast] + 0.00411388 prot_G00557 [chloroplast] + 0.00334461 prot_G00950 [chloroplast] + 0.00747528 prot_G00967 [chloroplast] + 0.0106338 prot_G01351 [chloroplast] + 0.0230915 prot_G01582 [chloroplast] + 0.0118793 prot_G01653 [chloroplast] + 0.0033811 prot_G01668 [chloroplast] + 0.0170967 prot_G01689 [chloroplast] + 0.0144323 prot_P56761 [chloroplast] + 0.00342562 prot_P56779 [chloroplast] + 0.00150243 prot_P56781 [chloroplast] + 0.0025454 prot_P56782 [chloroplast] + 0.00239724 prot_P56790 [chloroplast] + 0.00163125 prot_P60129 [chloroplast] + 0.00139477 prot_P61839 [chloroplast] + 0.00161446 prot_P62095 [chloroplast] + 0.00152104 prot_P62100 [chloroplast] + 0.00138054 prot_P62109 [chloroplast] + 0.00172321 prot_P62113 [chloroplast] -> O2, oxygen [chloroplast] + 4 H+, proton [thylakoidLumen] + 2 Plastoquinol-9 [chloroplast]
   Genes: ATZin9_CG10040 and ATZin9_CG10320 and ATZin9_CG10330 and ATZin9_CG10440 and AtCg00070 and AtCg00080 and AtCg00220 and AtCg00270 and AtCg00300 and AtCg00550 and AtCg00560 and AtCg00570 and AtCg00580 and AtCg00690 and AtCg00700 and ATZin9_1G15510 and ATZin9_1G42340 and ATZin9_1G59980 and ATZin9_1G70640 and ATZin9_2G15290 and ATZin9_2G30920 and ATZin9_3G30300 and ATZin9_4G14790 and ATZin9_5G64690
   KEGG R09503; MetaNetX MNXR112923

832. photosystem II (PSII_h_EXP_396), EC 1.10.3.9
   2 H2O, water [chloroplast] + 4 H+, proton [chloroplast] + 4 Photon [chloroplast] + 2 Plastoquinone-9 [chloroplast] + 0.00585607 prot_G00178 [chloroplast] + 0.00847227 prot_G00239 [chloroplast] + 0.0043989 prot_G00309 [chloroplast] + 0.00851752 prot_G00338 [chloroplast] + 0.00354605 prot_G00453 [chloroplast] + 0.00411388 prot_G00557 [chloroplast] + 0.00334461 prot_G00950 [chloroplast] + 0.00747528 prot_G00967 [chloroplast] + 0.0106338 prot_G01351 [chloroplast] + 0.0170967 prot_G01575 [chloroplast] + 0.0118793 prot_G01653 [chloroplast] + 0.0033811 prot_G01668 [chloroplast] + 0.0254697 prot_G01688 [chloroplast] + 0.0144323 prot_P56761 [chloroplast] + 0.00342562 prot_P56779 [chloroplast] + 0.00150243 prot_P56781 [chloroplast] + 0.0025454 prot_P56782 [chloroplast] + 0.00239724 prot_P56790 [chloroplast] + 0.00163125 prot_P60129 [chloroplast] + 0.00139477 prot_P61839 [chloroplast] + 0.00161446 prot_P62095 [chloroplast] + 0.00152104 prot_P62100 [chloroplast] + 0.00138054 prot_P62109 [chloroplast] + 0.00172321 prot_P62113 [chloroplast] -> O2, oxygen [chloroplast] + 4 H+, proton [thylakoidLumen] + 2 Plastoquinol-9 [chloroplast]
   Genes: ATZin9_CG10040 and ATZin9_CG10200 and ATZin9_CG10330 and ATZin9_CG10540 and AtCg00070 and AtCg00080 and AtCg00220 and AtCg00270 and AtCg00300 and AtCg00550 and AtCg00560 and AtCg00570 and AtCg00580 and AtCg00690 and AtCg00700 and ATZin9_1G15510 and ATZin9_1G42340 and ATZin9_1G59980 and ATZin9_1G70640 and ATZin9_2G15290 and ATZin9_2G30920 and ATZin9_3G30300 and ATZin9_4G14790 and ATZin9_5G64690
   KEGG R09503; MetaNetX MNXR112923

833. photosystem II (PSII_h_EXP_397), EC 1.10.3.9
   2 H2O, water [chloroplast] + 4 H+, proton [chloroplast] + 4 Photon [chloroplast] + 2 Plastoquinone-9 [chloroplast] + 0.00585607 prot_G00178 [chloroplast] + 0.00847227 prot_G00239 [chloroplast] + 0.0043989 prot_G00309 [chloroplast] + 0.00851752 prot_G00338 [chloroplast] + 0.00354605 prot_G00453 [chloroplast] + 0.00411388 prot_G00557 [chloroplast] + 0.00334461 prot_G00950 [chloroplast] + 0.00747528 prot_G00967 [chloroplast] + 0.0106338 prot_G01351 [chloroplast] + 0.0118793 prot_G01653 [chloroplast] + 0.0033811 prot_G01680 [chloroplast] + 0.0254697 prot_G01688 [chloroplast] + 0.0170967 prot_G01689 [chloroplast] + 0.0144323 prot_P56761 [chloroplast] + 0.00342562 prot_P56779 [chloroplast] + 0.00150243 prot_P56781 [chloroplast] + 0.0025454 prot_P56782 [chloroplast] + 0.00239724 prot_P56790 [chloroplast] + 0.00163125 prot_P60129 [chloroplast] + 0.00139477 prot_P61839 [chloroplast] + 0.00161446 prot_P62095 [chloroplast] + 0.00152104 prot_P62100 [chloroplast] + 0.00138054 prot_P62109 [chloroplast] + 0.00172321 prot_P62113 [chloroplast] -> O2, oxygen [chloroplast] + 4 H+, proton [thylakoidLumen] + 2 Plastoquinol-9 [chloroplast]
   Genes: ATZin9_CG10040 and ATZin9_CG10200 and ATZin9_CG10320 and ATZin9_CG10550 and AtCg00070 and AtCg00080 and AtCg00220 and AtCg00270 and AtCg00300 and AtCg00550 and AtCg00560 and AtCg00570 and AtCg00580 and AtCg00690 and AtCg00700 and ATZin9_1G15510 and ATZin9_1G42340 and ATZin9_1G59980 and ATZin9_1G70640 and ATZin9_2G15290 and ATZin9_2G30920 and ATZin9_3G30300 and ATZin9_4G14790 and ATZin9_5G64690
   KEGG R09503; MetaNetX MNXR112923

834. photosystem II (PSII_h_EXP_398), EC 1.10.3.9
   2 H2O, water [chloroplast] + 4 H+, proton [chloroplast] + 4 Photon [chloroplast] + 2 Plastoquinone-9 [chloroplast] + 0.00585607 prot_G00178 [chloroplast] + 0.00847227 prot_G00239 [chloroplast] + 0.0043989 prot_G00309 [chloroplast] + 0.00851752 prot_G00338 [chloroplast] + 0.00354605 prot_G00453 [chloroplast] + 0.00411388 prot_G00557 [chloroplast] + 0.00334461 prot_G00950 [chloroplast] + 0.00747528 prot_G00967 [chloroplast] + 0.0106338 prot_G01351 [chloroplast] + 0.0118793 prot_G01598 [chloroplast] + 0.0033811 prot_G01668 [chloroplast] + 0.0254697 prot_G01688 [chloroplast] + 0.0170967 prot_G01689 [chloroplast] + 0.0144323 prot_P56761 [chloroplast] + 0.00342562 prot_P56779 [chloroplast] + 0.00150243 prot_P56781 [chloroplast] + 0.0025454 prot_P56782 [chloroplast] + 0.00239724 prot_P56790 [chloroplast] + 0.00163125 prot_P60129 [chloroplast] + 0.00139477 prot_P61839 [chloroplast] + 0.00161446 prot_P62095 [chloroplast] + 0.00152104 prot_P62100 [chloroplast] + 0.00138054 prot_P62109 [chloroplast] + 0.00172321 prot_P62113 [chloroplast] -> O2, oxygen [chloroplast] + 4 H+, proton [thylakoidLumen] + 2 Plastoquinol-9 [chloroplast]
   Genes: ATZin9_CG10140 and ATZin9_CG10200 and ATZin9_CG10320 and ATZin9_CG10330 and AtCg00070 and AtCg00080 and AtCg00220 and AtCg00270 and AtCg00300 and AtCg00550 and AtCg00560 and AtCg00570 and AtCg00580 and AtCg00690 and AtCg00700 and ATZin9_1G15510 and ATZin9_1G42340 and ATZin9_1G59980 and ATZin9_1G70640 and ATZin9_2G15290 and ATZin9_2G30920 and ATZin9_3G30300 and ATZin9_4G14790 and ATZin9_5G64690
   KEGG R09503; MetaNetX MNXR112923